One subsystem of Esicyc (sthiele/pyasp), a genome-scale metabolic model of an organism or community that the file does not name: 6 reactions.
The model file names no subsystems; reactions are grouped by the subsystem or pathway that their identifiers have in BiGG, VMH, KEGG or MetaCyc, so a group may be only a fragment of its pathway.

- H+: H + 5-hydroxy-2-oxo-4-ureido-2,5-dihydro-1H imidazole-5-carboxylate: C5H5N4O5 <-> S-allantoin: C4H6N4O3 + CO2: CO2 in the CCO-CYTOSOL. rxn04456, no gene assigned.
- urate: C5H4N4O3 + oxygen: O2 + H2O: H2O <-> 5-hydroxyisourate: C5H4N4O4 + hydrogen peroxide: H2O2 in the CCO-CYTOSOL. Urate:oxygen oxidoreductase, no gene assigned.
- GMP: C10H12N5O8P + H2O: H2O <-> guanosine: C10H13N5O5 + phosphate: HO4P in the CCO-CYTOSOL. Guanosine 5'-monophosphate phosphohydrolase, no gene assigned.
- inosine-5'-phosphate: C10H11N4O8P + H2O: H2O <-> inosine: C10H12N4O5 + phosphate: HO4P in the CCO-CYTOSOL. Inosine 5'-monophosphate phosphohydrolase, no gene assigned.
- xanthosine-5-phosphate: C10H11N4O9P + H2O: H2O <-> xanthosine: C10H12N4O6 + phosphate: HO4P in the CCO-CYTOSOL. Xanthosine 5'-phosphate phosphohydrolase, no gene assigned.
- AMP: C10H12N5O7P + H2O: H2O <-> inosine-5'-phosphate: C10H11N4O8P + ammonia: H3N in the CCO-CYTOSOL. AMP aminohydrolase, no gene assigned.

Subsystem: superpathway of purines degradation in plants